One subsystem of Lactobacillus murinus ASF361 (Tjmoutinho/Lactobacillus), a genome-scale metabolic model of Ligilactobacillus murinus ASF361: 3 reactions and 2 genes.
The model file names no subsystems; reactions are grouped by the subsystem or pathway that their identifiers have in BiGG, VMH, KEGG or MetaCyc, so a group may be only a fragment of its pathway.

reaction | equation | compartment | EC | gene rule | PMID
(R,R)-Butane-2,3-diol:NAD+ oxidoreductase | NAD + BDOH <=> NADH + H+ + ACTN | cytosol | 1.1.1.4 | 1235801_._4_._peg_._1164 | -
(R)-Acetoin racemase | ACTN <=> (S)-Acetoin | cytosol | 5.1.2.4 | 1235801_._4_._peg_._72 | -
Acetoin:NAD+ oxidoreductase | NAD + ACTN <=> NADH + H+ + DTYL | cytosol | 1.1.1.-, 1.1.1.304, 1.1.1.5 | 1235801_._4_._peg_._1164 | -

Genes: 1235801_._4_._peg_._1164, 1235801_._4_._peg_._72

Subsystem: Butanoate metabolism